Nitrogen cycle - Paracoccus mutanolyticus
KEGG pathway pmut01310
Organism: Paracoccus mutanolyticus (Prokaryotes > Bacteria > Alphaproteobacteria > Paracoccus)
The steps and any description are KEGG's general ones. This genome's genes are matched to them by orthology.
Only part of this genome's gene assignments is listed here.
Class: Pathway map

[Reactions]
  Nitric oxide => Nitrous oxide. 2 Nitric oxide + 2 Ferrocytochrome c + 2 H+ <=> Nitrous oxide + 2 Ferricytochrome c + H2O (R00294, EC 1.7.2.5). Catalysed by nitric oxide reductase subunit B: DPM13_19045.
  Nitrate => Nitrite. Nitrite + Acceptor + H2O <=> Nitrate + Reduced acceptor (R00798, EC 1.7.99.-). Catalysed by nitrate reductase gamma subunit: narI (DPM13_18940).
  Nitrate => Nitrite. Nitrate + Hydroquinone <=> Nitrite + Quinone + H2O (R09497, EC 1.7.5.1). Catalysed by nitrate reductase gamma subunit: narI.
